Benzoate degradation in an organism or community that the file does not name
Subsystem of S77_minglc_871_04-11-2021 (andreas-wagner-uzh/community-assembly-2022), a genome-scale metabolic model of an organism or community that the file does not name. It holds 16 reactions.
The model file names no subsystems; reactions are grouped by the subsystem or pathway that their identifiers have in BiGG, VMH, KEGG or MetaCyc, so a group may be only a fragment of its pathway.

1. 4-hydroxybenzoate,NADH:oxygen oxidoreductase (1-hydroxylating, (R01297)
   NADH + O2 + H+ + 4hbz => H2O + NAD + CO2 + Quinol  (cytosol)

2. 2-Pyrone-4,6-dicarboxylate lactonohydrolase (R04277)
   H2O + 2-Pyrone-4,6-dicarboxylate => 4-Carboxy-2-hydroxyhexa-2,4-dienedioate  (cytosol)

3. rxn07630 (R07839)
   4-Oxalomesaconate <=> 4-Carboxy-2-hydroxyhexa-2,4-dienedioate  (cytosol)

4. rxn03442 (R05078)
   H2O + 4-Methylene-2-oxoglutarate => Parapyruvate  (cytosol)

5. 2,3-Dihydroxybenzoate carboxy-lyase (R00821)
   23dhb => CO2 + Catechol  (cytosol)

6. Catechol:oxygen 2,3-oxidoreductase(decyclizing) (R00816)
   O2 + Catechol => 2-Hydroxymuconic semialdehyde  (cytosol)

7. 2-Hydroxymuconate semialdehyde:NAD+ 6-oxidoreductase (R02762)
   H2O + NAD + 2-Hydroxymuconic semialdehyde => NADH + H+ + 2-Hydroxymuconate  (cytosol)

8. 4-oxalocrotonate tautomerase (R03966)
   2-Hydroxymuconate => 4-Oxalocrotonate  (cytosol)

9. rxn02948 (R04223)
   H2O + 4-Oxalocrotonate => CO2 + 4h2opntn  (cytosol)

10. Benzoate:CoA ligase (AMP-forming) (R01422)
   ATP + CoA + Benzoate => PPi + AMP + Benzoyl-CoA  (cytosol)

11. rxn01191 (R01630)
   NADPH + O2 + H+ + Protocatechuate => H2O + NADP + CO2 + Hydroxyquinol  (cytosol)

12. 4-Carboxymuconolactone carboxy-lyase (R03470)
   4-Carboxymuconolactone <=> CO2 + 3-oxoadipate-enol-lactone  (cytosol)

13. dicarboxylate enoyl-coa hydratase (c7:0) (R05601)
   H2O + 6-Carboxyhex-2-enoyl-CoA => 3-Hydroxypimelyl-CoA  (cytosol)

14. 4-Hydroxybenzoate:CoA ligase (AMP-forming) (R01300)
   ATP + CoA + 4hbz => PPi + AMP + 4-Hydroxybenzoyl-CoA  (cytosol)

15. rxn02746 (R03892)
   3-Hydroxy-cis,cis-muconate => Maleylacetate  (cytosol)

16. 3-oxoadipate:NAD+ oxidoreductase (R02988)
   NADH + H+ + Maleylacetate => NAD + 3-Oxoadipate  (cytosol)